One subsystem of Model Exported from COBRA Toolbox (hongzhonglu/yeast_GEM_multi_omics_analysis), a genome-scale metabolic model of Saccharomyces cerevisiae S288C: 20 reactions and 20 genes.

- CMP + H2O => cytidine + phosphate in the cytoplasm. 5'-nucleotidase (CMP), encoded by PHM8 or SDT1.
- H2O + UMP => phosphate + uridine in the cytoplasm. 5'-nucleotidase (UMP), encoded by PHM8 or SDT1.
- H2O + NAD => AMP + 2 H+ + NMN in the cytoplasm. NAD diphosphatase, encoded by NPY1.
- ATP + NAD => ADP + H+ + NADP(+) in the cytoplasm. NAD kinase, encoded by YEF1 or UTR1.
- ATP + NAD => ADP + H+ + NADP(+) in the cytoplasm. NAD kinase, encoded by YEF1 or UTR1 or POS5.
- H2O + NAD => ADP-ribose + H+ + nicotinamide in the cytoplasm. NAD nucleosidase nuclear, encoded by SIR2 or HST4 or HST1 or HST3 or HST2.
- ATP + NADH => ADP + H+ + NADPH in the cytoplasm. NADH kinase, encoded by YEF1 or UTR1.
- ATP + NADH => ADP + H+ + NADPH in the cytoplasm. NADH kinase mitochondrial, encoded by YEF1 or UTR1 or POS5.
- ATP + H+ + nicotinate + PRPP => ADP + diphosphate + nicotinic acid D-ribonucleotide + phosphate in the cytoplasm. NAPRtase, encoded by NPT1.
- ATP + H+ + NMN => diphosphate + NAD in the cytoplasm. nicotinamide-nucleotide adenylyltransferase, encoded by POF1 or NMA1.
- ATP + H+ + NMN => diphosphate + NAD in the cytoplasm. nicotinamide-nucleotide adenylyltransferase, encoded by NMA2 or NMA1.
- 2 H+ + PRPP + quinolinate => CO2 + diphosphate + nicotinic acid D-ribonucleotide in the cytoplasm. nicotinate-nucleotide diphosphorylase (carboxylating), encoded by BNA6.
- ATP + H+ + nicotinic acid D-ribonucleotide => deamido-NAD(+) + diphosphate in the cytoplasm. nicotinate-nucleotide adenylyltransferase, encoded by NMA2 or NMA1.
- ATP + deamido-NAD(+) + H2O + L-glutamine => AMP + diphosphate + H+ + L-glutamate + NAD in the cytoplasm. NAD synthase, encoded by QNS1.
- 2 H+ + PRPP + quinolinate => CO2 + diphosphate + nicotinic acid D-ribonucleotide in the cytoplasm. nicotinate-nucleotide diphosphorylase (carboxylating), encoded by BNA6.
- nicotinamide riboside + phosphate => alpha-D-ribose 1-phosphate(2-) + H+ + nicotinamide in the cytoplasm. purine-nucleoside phosphorylase, encoded by PNP1.
- H2O + nicotinamide => ammonium + nicotinate in the cytoplasm. nicotinamidase, encoded by PNC1.
- ATP + H+ + nicotinate + PRPP => ADP + diphosphate + nicotinic acid D-ribonucleotide + phosphate in the cytoplasm. NAPRtase, encoded by NPT1.
- nicotinamide + S-adenosyl-L-methionine => 1-methylnicotinamide + S-adenosyl-L-homocysteine in the cytoplasm. nicotinamide N-methyltransferase, encoded by NNT1.
- H2O + deamido-NAD(+) => AMP + 2 H+ + nicotinic acid D-ribonucleotide in the cytoplasm. deamino-NAD diphosphatase, encoded by NPY1. New rxns from databases curation (PR #304)

Genes: PHM8, SDT1, NPY1, YEF1, UTR1, POS5, SIR2, HST4, HST1, HST3, HST2, QNS1, NPT1, PNC1, NNT1, POF1, NMA1, NMA2, BNA6, PNP1

Subsystem: Nicotinate and nicotinamide metabolism